One subsystem of Generated by homology with MetaCyc database (JunGeng/Microbiota-D3), a genome-scale metabolic model of Phocaeicola vulgatus ATCC 8482: 11 reactions and 13 genes.

1. glucokinase;alpha-D-glucopyranose 6-kinase;ATP:D-glucose 6-phosphotransferase;hexokinase, EC 2.7.1.1, 2.7.1.2
   ATP + D-Glucose → ADP + D-glucose-6-phosphate + H+  (system)
   Genes: BVU_RS20635

2. phosphohexose isomerase;phosphoglucose isomerase;glucose-6-phosphate isomerase;Glucose-6-phosphate isomerase;glucose 6-phosphate isomerase, EC 5.3.1.9
   D-glucose-6-phosphate ⇌ beta-D-fructofuranose 6-phosphate  (system)
   Genes: BVU_RS20600

3. glyceraldehyde-3-phosphate dehydrogenase;NAD-dependent glyceraldehyde-3-phosphate dehydrogenase;NAD+-dependent glyceraldehyde-3-phosphate dehydrogenase;glyceraldehyde 3-phosphate dehydrogenase, EC 1.2.1.12
   D-glyceraldehyde 3-phosphate + NAD+ + phosphate ⇌ 3-phospho-D-glyceroyl-phosphate + NADH + H+  (system)
   Genes: gap

4. phosphoglycerate kinase;3-phosphoglycerate kinase, EC 2.7.2.3
   ATP + 3-phospho-D-glycerate ⇌ ADP + 3-phospho-D-glyceroyl-phosphate  (system)
   Genes: BVU_RS11105

5. acetate kinase, EC 2.7.2.1
   acetate + ATP ⇌ acetyl phosphate + ADP  (system)
   Genes: BVU_RS02675

6. 2,3-bisphosphoglycerate-independent phosphoglycerate mutase;2,3-bisphosphoglycerate-dependent phosphoglycerate mutase;cofactor-independent phosphoglycerate mutase, EC 5.4.2.12
   2-phospho-D-glycerate ⇌ 3-phospho-D-glycerate  (system)
   Genes: BVU_RS10380 or gpmI

7. enolase;phosphoglycerate enolase;phosphopyruvate hydratase, EC 4.2.1.11
   2-phospho-D-glycerate ⇌ phosphoenolpyruvate + H2O  (system)
   Genes: eno

8. pyruvate kinase, EC 2.7.1.40
   ADP + phosphoenolpyruvate + H+ → ATP + pyruvate  (system)
   Genes: pyk

9. transketolase;sedoheptulose-7-phosphate:D-glyceraldehyde-3-phosphate glycoaldehyde transferase, EC 2.2.1.1
   Sedoheptulose7-phosphate + D-glyceraldehyde 3-phosphate ⇌ ribose-5-phosphate + D-xylulose 5-phosphate  (system)
   Genes: BVU_RS01835 or BVU_RS11660

10. ribose-5-phosphate isomerase;ribose-5-phosphate isomerase A;ribose 5-phosphate isomerase, EC 5.3.1.6
   ribose-5-phosphate ⇌ D-ribulose 5-phosphate  (system)
   Genes: rpiB

11. ribulose-phosphate 3-epimerase;ribulose phosphate 3-epimerase;pentose-5-phosphate 3-epimerase, EC 5.1.3.1
   D-ribulose 5-phosphate ⇌ D-xylulose 5-phosphate  (system)
   Genes: rpe

Subsystem: Bifidobacterium shunt